# Nucleotide metabolism - Anopheles coustani
KEGG pathway acos01232
Organism: Anopheles coustani (Eukaryotes > Animals > Insects > Diptera)
Derived from the reference map by orthology, which does not show that the pathway is active here.
Only part of this genome's gene assignments is listed here.
Class: Pathway map

[Adenine ribonucleotide biosynthesis, IMP => ADP,ATP (module M00049, complete in this genome)]
1) IMP => N6-(1,2-Dicarboxyethyl)-AMP. GTP + IMP + L-Aspartate <=> GDP + Orthophosphate + N6-(1,2-Dicarboxyethyl)-AMP (R01135, EC 6.3.4.4). Catalysed by adenylosuccinate synthase: Adss (131261036).
2) N6-(1,2-Dicarboxyethyl)-AMP => AMP. N6-(1,2-Dicarboxyethyl)-AMP <=> Fumarate + AMP (R01083, EC 4.3.2.2). Catalysed by adenylosuccinate lyase: Adsl (131271470).
3) AMP <=> ADP. ATP + AMP <=> 2 ADP (R00127, EC 2.7.4.3). Catalysed by adenylate kinase: Ak6 (131261513). Alternatively: Nucleoside triphosphate + AMP <=> NDP + ADP (R00333, EC 2.7.4.10). Catalysed by nucleoside-triphosphate--adenylate kinase: Ak3 (131261911).
4) ADP <=> ATP. Reaction R00331.

[Pyrimidine deoxyribonucleotide biosynthesis, UDP => dTTP (module M00938, complete in this genome)]
1) UDP <=> dUDP. dUDP + Thioredoxin disulfide + H2O <=> Thioredoxin + UDP (R02018, EC 1.17.4.1). Catalysed by ribonucleoside-diphosphate reductase subunit M1: RnrL (131267427); ribonucleoside-diphosphate reductase subunit M2: RnrS (131267651).
2) dUDP <=> dUTP. Reaction R02331.
3) dUTP => dUMP. dUTP + H2O <=> dUMP + Diphosphate (R02100, EC 3.6.1.23). Catalysed by dUTP diphosphatase: dUTPase (131267613).
4) dUMP => dTMP. dUMP + 5,10-Methylenetetrahydrofolate <=> Dihydrofolate + dTMP (R02101, EC 2.1.1.45). Catalysed by thymidylate synthase: 131272264.
5) dTMP => dTDP. ATP + dTMP <=> ADP + dTDP (R02094, EC 2.7.4.9). Catalysed by dTMP kinase: 131267092.
6) dTDP <=> dTTP. Reaction R02093.

[Guanine ribonucleotide biosynthesis, IMP => GDP,GTP (module M00050, partly present)]
1) IMP => Xanthosine 5'-phosphate. IMP + NAD+ + H2O <=> Xanthosine 5'-phosphate + NADH + H+ (R01130, EC 1.1.1.205). Catalysed by IMP dehydrogenase: ras (131260753).
2) Xanthosine 5'-phosphate => GMP. ATP + Xanthosine 5'-phosphate + Ammonia <=> AMP + Diphosphate + GMP (R01230, EC 6.3.5.2). Catalysed by GMP synthase (glutamine-hydrolysing): bur (131267225). Alternatively: ATP + Xanthosine 5'-phosphate + L-Glutamine + H2O <=> AMP + Diphosphate + GMP + L-Glutamate (R01231, EC 6.3.5.2). Catalysed by GMP synthase (glutamine-hydrolysing): bur.
3) GMP <=> GDP. ATP + GMP <=> ADP + GDP (R00332, EC 2.7.4.8). Catalysed by guanylate kinase: 131258585.
4) GDP <=> GTP. Reaction R00330.

[Deoxyribonucleotide biosynthesis, ADP/GDP/CDP/UDP => dATP/dGTP/dCTP/dUTP (module M00053, partly present)]
1) ADP => dADP. dADP + Thioredoxin disulfide + H2O <=> Thioredoxin + ADP (R02017, EC 1.17.4.1). Catalysed by ribonucleoside-diphosphate reductase subunit M1: RnrL; ribonucleoside-diphosphate reductase subunit M2: RnrS.
2) dADP <=> dATP. Reaction R01137.
3) New starting compound: GDP => dGDP. dGDP + Thioredoxin disulfide + H2O <=> GDP + Thioredoxin (R02019, EC 1.17.4.1). Catalysed by ribonucleoside-diphosphate reductase subunit M1: RnrL; ribonucleoside-diphosphate reductase subunit M2: RnrS.
4) dGDP <=> dGTP. Reaction R01857.
5) New starting compound: CDP => dCDP. dCDP + Thioredoxin disulfide + H2O <=> Thioredoxin + CDP (R02024, EC 1.17.4.1). Catalysed by ribonucleoside-diphosphate reductase subunit M1: RnrL; ribonucleoside-diphosphate reductase subunit M2: RnrS.
6) dCDP <=> dCTP. Reaction R02326.
7) New starting compound: UDP <=> dUDP. Reaction R02018 (RnrL, RnrS), as in step 1 of module M00938.
8) dUDP <=> dUTP. Reaction R02331.

[Pyrimidine ribonucleotide biosynthesis, UMP => UDP/UTP,CDP/CTP (module M00052, partly present)]
1) UMP <=> UDP. ATP + UMP <=> ADP + UDP (R00158, EC 2.7.4.14). Catalysed by UMP-CMP kinase: Dak1 (131261217).
2) UDP <=> UTP. Reaction R00156.
3) UTP => CTP. ATP + UTP + Ammonia <=> ADP + Orthophosphate + CTP (R00571, EC 6.3.4.2). Catalysed by CTP synthase: Ctps (131266058). Alternatively: ATP + UTP + L-Glutamine + H2O <=> ADP + Orthophosphate + CTP + L-Glutamate (R00573, EC 6.3.4.2). Catalysed by CTP synthase: Ctps.
4) CTP <=> CDP. Reaction R00570.

[Further reactions]
AMP => IMP. AMP + H2O <=> IMP + Ammonia (R00181, EC 3.5.4.6). Catalysed by AMP deaminase: 131269239.
Hypoxanthine => Xanthine. Hypoxanthine + NAD+ + H2O <=> Xanthine + NADH + H+ (R01768, EC 1.17.1.4). Catalysed by xanthine dehydrogenase/oxidase: 131262390, 131265118, 131265898.
Hypoxanthine => Xanthine. Hypoxanthine + Oxygen + H2O <=> Xanthine + Hydrogen peroxide (R01769, EC 1.17.3.2). Catalysed by xanthine dehydrogenase/oxidase: 131262390, 131265118, 131265898.
Guanine => Xanthine. Guanine + H2O <=> Xanthine + Ammonia (R01676, EC 3.5.4.3). Catalysed by guanine deaminase: DhpD (131263486).
Adenine <=> AMP. AMP + Diphosphate <=> Adenine + 5-Phospho-alpha-D-ribose 1-diphosphate (R00190, EC 2.4.2.7). Catalysed by adenine phosphoribosyltransferase: Aprt (131263331).
GDP => GMP. GDP + H2O <=> GMP + Orthophosphate (R00328, EC 3.6.1.6). Catalysed by ectonucleoside triphosphate diphosphohydrolase 5/6: NTPase (131263047); soluble calcium-activated nucleotidase 1: 131259048.
Deoxyguanosine => dGMP. ATP + Deoxyguanosine <=> ADP + dGMP (R01967, EC 2.7.1.145). Catalysed by deoxynucleoside kinase: 131272495.
dGMP => Deoxyguanosine. dGMP + H2O <=> Deoxyguanosine + Orthophosphate (R01968, EC 3.1.3.89). Catalysed by 5'-deoxynucleotidase: 131267235.
dGMP <=> dGDP. ATP + dGMP <=> ADP + dGDP (R02090, EC 2.7.4.8). Catalysed by guanylate kinase: 131258585.
Uridine <=> Uracil. Uridine + Orthophosphate <=> Uracil + alpha-D-Ribose 1-phosphate (R01876, EC 2.4.2.3). Catalysed by uridine phosphorylase: 131269537.
CMP <=> CDP. ATP + CMP <=> ADP + CDP (R00512, EC 2.7.4.14). Catalysed by UMP-CMP kinase: Dak1.
Cytidine => Uridine. Cytidine + H2O <=> Uridine + Ammonia (R01878, EC 3.5.4.5). Catalysed by cytidine deaminase: 131266243.
dCMP => dUMP. dCMP + H2O <=> dUMP + Ammonia (R01663, EC 3.5.4.12). Catalysed by dCMP deaminase: 131265747.
dUMP => dUDP. ATP + dUMP <=> ADP + dUDP (R02098, EC 2.7.4.9). Catalysed by dTMP kinase: 131267092.
dUMP => Deoxyuridine. dUMP + H2O <=> Deoxyuridine + Orthophosphate (R02102, EC 3.1.3.89). Catalysed by 5'-deoxynucleotidase: 131267235.
Deoxyuridine => dUMP. ATP + Deoxyuridine <=> ADP + dUMP (R02099, EC 2.7.1.145). Catalysed by deoxynucleoside kinase: 131272495.
dCMP => Deoxycytidine. dCMP + H2O <=> Deoxycytidine + Orthophosphate (R01664, EC 3.1.3.89). Catalysed by 5'-deoxynucleotidase: 131267235.
Deoxycytidine => dCMP. ATP + Deoxycytidine <=> ADP + dCMP (R01666, EC 2.7.1.145). Catalysed by deoxynucleoside kinase: 131272495.
dCMP <=> dCDP. ATP + dCMP <=> ADP + dCDP (R01665, EC 2.7.4.14). Catalysed by UMP-CMP kinase: Dak1.
Deoxycytidine => Deoxyuridine. Deoxycytidine + H2O <=> Deoxyuridine + Ammonia (R02485, EC 3.5.4.5). Catalysed by cytidine deaminase: 131266243.
dTMP => Thymidine. dTMP + H2O <=> Thymidine + Orthophosphate (R01569, EC 3.1.3.89). Catalysed by 5'-deoxynucleotidase: 131267235.
Thymidine => dTMP. ATP + Thymidine <=> ADP + dTMP (R01567, EC 2.7.1.145). Catalysed by deoxynucleoside kinase: 131272495.
ATP => ADP. ATP + H2O <=> ADP + Orthophosphate (R00086, EC 3.6.1.15). Catalysed by nucleoside-triphosphatase: 131267492.
XTP => Xanthosine 5'-phosphate. XTP + H2O <=> Xanthosine 5'-phosphate + Diphosphate (R02720, EC 3.6.1.66). Catalysed by XTP/dITP diphosphohydrolase: 131261940.
dITP => 2'-Deoxyinosine 5'-phosphate. dITP + H2O <=> 2'-Deoxyinosine 5'-phosphate + Diphosphate (R03531, EC 3.6.1.66). Catalysed by XTP/dITP diphosphohydrolase: 131261940.
2'-Deoxyinosine 5'-phosphate => Deoxyinosine. 2'-Deoxyinosine 5'-phosphate + H2O <=> Deoxyinosine + Orthophosphate (R12958, EC 3.1.3.89). Catalysed by 5'-deoxynucleotidase: 131267235.
IDP => IMP. IDP + H2O <=> IMP + Orthophosphate (R00961, EC 3.6.1.6). Catalysed by ectonucleoside triphosphate diphosphohydrolase 5/6: NTPase; soluble calcium-activated nucleotidase 1: 131259048.
dAMP <=> dADP. ATP + dAMP <=> ADP + dADP (R01547, EC 2.7.4.3). Catalysed by adenylate kinase: Ak6.
dAMP => Deoxyadenosine. dAMP + H2O <=> Deoxyadenosine + Orthophosphate (R02088, EC 3.1.3.89). Catalysed by 5'-deoxynucleotidase: 131267235.
Deoxyadenosine => dAMP. ATP + Deoxyadenosine <=> ADP + dAMP (R02089, EC 2.7.1.145). Catalysed by deoxynucleoside kinase: 131272495.

[Modules complete in this genome]
Adenine ribonucleotide biosynthesis, IMP => ADP,ATP (M00049)
Pyrimidine deoxyribonucleotide biosynthesis, UDP => dTTP (M00938)
